One subsystem of . (ModelSEED/MicrobiomeNotebooks), a genome-scale metabolic model of Clostridium sp. ATCC 29733: 3 reactions and 1 gene.
The model file names no subsystems; reactions are grouped by the subsystem or pathway that their identifiers have in BiGG, VMH, KEGG or MetaCyc, so a group may be only a fragment of its pathway.

reaction | equation | compartment | EC | gene rule | PMID
Butanoyl-CoA:(acceptor) 2,3-oxidoreductase | NADH + H+ + Crotonyl-CoA => NAD + Butyryl-CoA | cytosol | 1.3.1.44, 1.3.8.1 | LBOGMJ_01660 | -
6-Amino-2-oxohexanoate cyclation | 2-Oxo-6-aminocaproate => H2O + H+ + delta1-Piperideine-2-carboxylate | cytosol | - | - | -
L-2-Aminoadipate-6-semialdehyde:NADP+ 6-oxidoreductase | H2O + NADP + 2-Aminoadipate 6-semialdehyde => NADPH + 2 H+ + L-2-Aminoadipate | cytosol | 1.2.1.31 | - | -

Subsystem: Lysine degradation